AGORA2 Escherichia coli KTE115: Glycine, serine, alanine, and threonine metabolism
Organism: Escherichia coli KTE115
23 reactions and 39 genes.

- ammonioacetone + H2O + O2 → Hydrogen peroxide + methylglyoxal + Ammonium in the cytosol. Aminoacetone:Oxygen Oxidoreductase (Deaminating) (Flavin-Containing) (EC 1.4.3.21, 1.4.3.4, 1.4.3.6), encoded by A1Y1_RS16515. Rhea 28189; KEGG R02529; MetaNetX MNXR95149.
- L-aspartate + ATP → 4-Phospho-L-aspartate + ADP in the cytosol. aspartate kinase, irreversible, encoded by 1182707.3.4282.peg or 1182707.3.4376.peg or 1182707.3.4768.peg.
- L-Aspartate 4-semialdehyde + NADP+ + phosphate ⇌ 4-Phospho-L-aspartate + H+ + NADPH in the cytosol. aspartate-semialdehyde dehydrogenase (EC 1.2.1.11), encoded by 1182707.3.2566_2.peg or 1182707.3.3714_2.peg. MetaNetX MNXR832.
- Choline + NAD+ → betaine aldehyde + H+ + NADH in the cytosol. choline dehydrogenase (EC 1.1.1.-, 1.1.1.1), encoded by A1Y1_RS22485 or (WP_000645205.1 or A1Y1_RS17365 or WP_001314371.1 or WP_001058802.1 or A1Y1_RS16075 or A1Y1_RS05195 or A1Y1_RS22395 or A1Y1_RS01595). Rhea 33054; KEGG R08557; MetaNetX MNXR96697.
- betaine aldehyde + H2O + NAD+ → glycine betaine + 2 H+ + NADH in the cytosol. betaine-aldehyde dehydrogenase (EC 1.2.1.8), encoded by A1Y1_RS22480. Rhea 15308; KEGG R02565; MetaNetX MNXR96237.
- betaine aldehyde + H2O + NADP+ → glycine betaine + 2 H+ + NADPH in the cytosol. betaine-aldehyde dehydrogenase (EC 1.2.1.8), encoded by A1Y1_RS22480. Rhea 30070; KEGG R02566; MetaNetX MNXR96238.
- L-homoserine + NAD+ ⇌ L-Aspartate 4-semialdehyde + H+ + NADH in the cytosol. homoserine dehydrogenase (NADH) (EC 1.1.1.3), encoded by 1182707.3.4282_1.peg or 1182707.3.4768_1.peg. MetaNetX MNXR3044.
- L-homoserine + NADP+ ⇌ L-Aspartate 4-semialdehyde + H+ + NADPH in the cytosol. homoserine dehydrogenase (NADPH) (EC 1.1.1.3), encoded by 1182707.3.4282.peg or 1182707.3.4768.peg. MetaNetX MNXR3045.
- ATP + L-homoserine → ADP + H+ + O-phosphonato-L-homoserine(2-) in the cytosol. homoserine kinase (EC 2.7.1.39), encoded by 1182707.3.4769_6.peg. Rhea 13988; KEGG R01771; MetaNetX MNXR100737.
- H2O + O-phosphonato-L-homoserine(2-) → phosphate + L-threonine in the cytosol. Threonine Synthase (EC 4.2.3.1), encoded by 1182707.3.4770.peg. KEGG R01466; MetaNetX MNXR104846.
- L-threonine → Acetaldehyde + Glycine in the cytosol. Threonine aldolase, encoded by 1182707.3.925.peg.
- Glycine + H+ + Lipoylprotein → S-Aminomethyldihydrolipoylprotein + CO2 in the cytosol. glycine-cleavage complex (EC 1.4.4.2), encoded by A1Y1_RS08945. MetaNetX MNXR55549.
- S-Aminomethyldihydrolipoylprotein + 5,6,7,8-Tetrahydrofolate → Dihydrolipolprotein + 5,10-Methylenetetrahydrofolate + Ammonium in the cytosol. glycine cleavage complex (EC 2.1.2.10), encoded by (A1Y1_RS08940 and A1Y1_RS08935) or (A1Y1_RS10705 or WP_001028621.1). MetaNetX MNXR82977.
- Dihydrolipolprotein + NAD+ → H+ + Lipoylprotein + NADH in the cytosol. glycine-cleavage complex (EC 1.8.1.4), encoded by A1Y1_RS00430 or (A1Y1_RS08945 and A1Y1_RS08940) or (unknown gene and A1Y1_RS08940 and unknown gene). MetaNetX MNXR2572.
- L-serine + 5,6,7,8-Tetrahydrofolate ⇌ Glycine + H2O + 5,10-Methylenetetrahydrofolate in the cytosol. Glycine Hydroxymethyltransferase, Reversible (EC 2.1.2.1), encoded by 1182707.3.2777.peg. Rhea 15484; KEGG R00945; MetaNetX MNXR100142.
- Acetyl-CoA + Glycine ⇌ L-2-amino-3-oxobutanoic acid + CoA in the cytosol. glycine C-acetyltransferase (EC 2.3.1.29), encoded by 1182707.3.3281_5.peg or 1182707.3.3931_4.peg. MetaNetX MNXR69171.
- NAD+ + L-threonine → L-2-amino-3-oxobutanoic acid + H+ + NADH in the cytosol. L-threonine dehydrogenase (EC 1.1.1.103), encoded by 1182707.3.3930.peg. MetaNetX MNXR69968.
- L-threonine → 2-Oxobutanoate + Ammonium in the cytosol. L-Threonine Deaminase (EC 4.3.1.19), encoded by 1182707.3.3423_2.peg or 1182707.3.4097_3.peg. KEGG R00996; MetaNetX MNXR104714.
- H2O + H+ + O-Carbamoyl-L-serine ⇌ CO2 + 2 Ammonium + Pyruvate in the cytosol. O-carbamoyl-L-serine ammonia-lyase (decarboxylating; pyruvate-forming), encoded by WP_000626398.1.
- 3-Phospho-D-glycerate + NAD+ ⇌ 3-phosphonatooxypyruvate(3-) + H+ + NADH in the cytosol. 3-Phospho-D-glycerateNAD+ 2-oxidoreductase (EC 1.1.1.95), encoded by 1182707.3.1092.peg. MetaNetX MNXR4184.
- 3-phosphonatooxypyruvate(3-) + L-glutamate → 2-Oxoglutarate + O-Phospho-L-serine in the cytosol. Phosphoserine Transaminase (EC 2.6.1.52), encoded by 1182707.3.976_2.peg. Rhea 14332; KEGG R04173; MetaNetX MNXR103225.
- H2O + O-Phospho-L-serine → phosphate + L-serine in the cytosol. Phosphoserine Phosphatase (L-Serine) (EC 3.1.3.3), encoded by 1182707.3.4744_4.peg. Rhea 21211; KEGG R00582; MetaNetX MNXR103260.
- D-serine → Ammonium + Pyruvate in the cytosol. d_Serine deaminase (EC 4.3.1.18), encoded by A1Y1_RS11325 or WP_001552112.1. MetaNetX MNXR84189.

Genes: A1Y1_RS16515, 1182707.3.2566_2.peg, 1182707.3.3714_2.peg, 1182707.3.4282.peg, 1182707.3.4376.peg, 1182707.3.4768.peg, A1Y1_RS22480, A1Y1_RS22485, WP_000645205.1, A1Y1_RS17365, WP_001314371.1, WP_001058802.1, A1Y1_RS16075, A1Y1_RS05195, A1Y1_RS22395, A1Y1_RS01595, A1Y1_RS08945, A1Y1_RS08940, A1Y1_RS08935, A1Y1_RS10705, WP_001028621.1, A1Y1_RS00430, 1182707.3.2777.peg, 1182707.3.3281_5.peg, 1182707.3.3931_4.peg, 1182707.3.4282_1.peg, 1182707.3.4768_1.peg, 1182707.3.4769_6.peg, WP_000626398.1, 1182707.3.1092.peg, 1182707.3.976_2.peg, 1182707.3.4744_4.peg, A1Y1_RS11325, WP_001552112.1, 1182707.3.925.peg, 1182707.3.3930.peg, 1182707.3.3423_2.peg, 1182707.3.4097_3.peg, 1182707.3.4770.peg